Lipoic acid metabolism in Bacteroides helcogenes (strain ATCC 35417 / DSM 20613 / JCM 6297 / P 36-108)
Subsystem of Path2Models BMID000000141654, a genome-scale metabolic model of Bacteroides helcogenes (strain ATCC 35417 / DSM 20613 / JCM 6297 / P 36-108). It holds 4 reactions and 2 genes.
The model assigns no subsystems; reactions are grouped by the KEGG pathway of their KEGG reaction, so a group may be only a fragment of its pathway. Arrows are two-way because the pipeline did not curate directions.

- 2 5'-deoxyadenosine + 2 L-methionine zwitterion + a [lipoyl-carrier protein] N6-lipoyl-L-lysine ⇌ 2 S-adenosyl-L-methionine + Protein N6-(octanoyl)lysine + 2 a sulfur acceptor in the intracellular. protein N6-(octanoyl)lysine:sulfur sulfurtransferase (EC 2.8.1.8), encoded by Bache_1335.
- apoprotein + octanoyl-[acyl-carrier protein] ⇌ Protein N6-(octanoyl)lysine + holo-[acyl-carrier protein] in the intracellular. octanoyl-[acp]:protein N6-octanoyltransferase (EC 2.3.1.181), encoded by Bache_2581.
- holo-[acyl-carrier protein] + a [lipoyl-carrier protein] N6-lipoyl-L-lysine ⇌ Lipoyl-[acp] + apoprotein in the intracellular. lipoyl-[acp]:protein N6-lipoyltransferase (EC 2.3.1.181), encoded by Bache_2581.
- 2 5'-deoxyadenosine + 2 L-methionine zwitterion + Lipoyl-[acp] ⇌ 2 S-adenosyl-L-methionine + 2 a sulfur acceptor + octanoyl-[acyl-carrier protein] in the intracellular. octanoyl-[acp]:sulfur sulfurtransferase (EC 2.8.1.8), encoded by Bache_1335.

Genes: Bache_1335, Bache_2581